ethylene glycol degradation in an organism or community that the file does not name
Subsystem of filtered-Reactions.tbl (DriesClose/Validation-PaRMMoSaHN), a genome-scale metabolic model of an organism or community that the file does not name. It holds 4 reactions and 3 genes.

1. 1,2-Ethanediol:NAD+ oxidoreductase (rxn01305_c0), EC 1.1.1.77
   NAD + 1,2-Ethanediol <-> H+ + NADH + Glycolaldehyde  (cytosol)
   Genes: KMAKEL_07150 or KMAKEL_11665 or KMAKEL_13690
   KEGG R01781; MetaNetX MNXR107167

2. Propane-1,2-diol:NAD+ oxidoreductase (rxn01615_c0), EC 1.1.1.77
   NAD + 1,2-Propanediol <-> H+ + NADH + L-Lactaldehyde  (cytosol)
   Genes: KMAKEL_07150 or KMAKEL_11665 or KMAKEL_13690
   KEGG R02257; MetaNetX MNXR107413

3. (S)-Propane-1,2-diol:NAD+ oxidoreductase (rxn15317_c0), EC 1.1.1.77
   NAD + (2S)-propane-1,2-diol <-> H+ + NADH + L-Lactaldehyde  (cytosol)
   Genes: KMAKEL_07150 or KMAKEL_11665 or KMAKEL_13690

4. (R)-Propane-1,2-diol:NAD+ oxidoreductase (rxn02209_c0), EC 1.1.1.77
   NAD + (R)-1,2-Propanediol <-> H+ + NADH + D-Lactaldehyde  (cytosol)
   Genes: KMAKEL_07150 or KMAKEL_11665 or KMAKEL_13690
   KEGG R03080; MetaNetX MNXR95713

Genes: KMAKEL_07150, KMAKEL_11665, KMAKEL_13690